Pathway: Fatty acid metabolism - Salinicoccus sp. HZC-1
KEGG pathway sahz01212
Organism: Salinicoccus sp. HZC-1 (Prokaryotes > Bacteria > Bacilli > Salinicoccus)
Projected from a reference pathway through KEGG orthologs, so not all of it need apply to this organism.
Only part of this genome's gene assignments is listed here.
Class: Pathway map

Fatty acid biosynthesis, elongation (module M00083, complete in this genome):
Step 1: Acetyl-[acyl-carrier protein] + Malonyl-[acyl-carrier protein] => Acetoacetyl-[acp]. Acetyl-[acyl-carrier protein] + Malonyl-[acyl-carrier protein] <=> Acetoacetyl-[acp] + CO2 + Acyl-carrier protein (R04355, EC 2.3.1.179). Catalysed by 3-oxoacyl-[acyl-carrier-protein] synthase II: fabF (ACKRAT_03055).
Step 2: Acetoacetyl-[acp] => (3R)-3-Hydroxybutanoyl-[acyl-carrier protein]. Reaction R04533.
Step 3: (3R)-3-Hydroxybutanoyl-[acyl-carrier protein] => But-2-enoyl-[acyl-carrier protein]. Reaction R04428.
Step 4: But-2-enoyl-[acyl-carrier protein] => Butyryl-[acp]. Butyryl-[acp] + NAD+ <=> But-2-enoyl-[acyl-carrier protein] + NADH + H+ (R04429, EC 1.3.1.9). Catalysed by enoyl-[acyl-carrier protein] reductase I: fabI (ACKRAT_03165). Alternatively: Butyryl-[acp] + NADP+ <=> But-2-enoyl-[acyl-carrier protein] + NADPH + H+ (R04430, EC 1.3.1.10). Catalysed by enoyl-[acyl-carrier protein] reductase I: fabI.
Step 5: Butyryl-[acp] + Malonyl-[acyl-carrier protein] => 3-Oxohexanoyl-[acp]. Butyryl-[acp] + Malonyl-[acyl-carrier protein] <=> 3-Oxohexanoyl-[acp] + CO2 + Acyl-carrier protein (R04952, EC 2.3.1.179). Catalysed by 3-oxoacyl-[acyl-carrier-protein] synthase II: fabF.
Step 6: 3-Oxohexanoyl-[acp] => (3R)-3-Hydroxyhexanoyl-[acyl-carrier protein]. Reaction R04953.
Step 7: (3R)-3-Hydroxyhexanoyl-[acyl-carrier protein] => trans-Hex-2-enoyl-[acp]. Reaction R04954.
Step 8: trans-Hex-2-enoyl-[acp] => Hexanoyl-[acp]. Hexanoyl-[acp] + NAD+ <=> trans-Hex-2-enoyl-[acp] + NADH + H+ (R04955, EC 1.3.1.9). Catalysed by enoyl-[acyl-carrier protein] reductase I: fabI. Alternatively: Hexanoyl-[acp] + NADP+ <=> trans-Hex-2-enoyl-[acp] + NADPH + H+ (R04956, EC 1.3.1.10). Catalysed by enoyl-[acyl-carrier protein] reductase I: fabI.
Step 9: Hexanoyl-[acp] + Malonyl-[acyl-carrier protein] => 3-Oxooctanoyl-[acp]. Hexanoyl-[acp] + Malonyl-[acyl-carrier protein] <=> 3-Oxooctanoyl-[acp] + CO2 + Acyl-carrier protein (R04957, EC 2.3.1.179). Catalysed by 3-oxoacyl-[acyl-carrier-protein] synthase II: fabF.
Step 10: 3-Oxooctanoyl-[acp] => (3R)-3-Hydroxyoctanoyl-[acyl-carrier protein]. Reaction R04536.
Step 11: (3R)-3-Hydroxyoctanoyl-[acyl-carrier protein] => trans-Oct-2-enoyl-[acp]. Reaction R04537.
Step 12: trans-Oct-2-enoyl-[acp] => Octanoyl-[acp]. Octanoyl-[acp] + NAD+ <=> trans-Oct-2-enoyl-[acp] + NADH + H+ (R04958, EC 1.3.1.9). Catalysed by enoyl-[acyl-carrier protein] reductase I: fabI. Alternatively: Octanoyl-[acp] + NADP+ <=> trans-Oct-2-enoyl-[acp] + NADPH + H+ (R04959, EC 1.3.1.10). Catalysed by enoyl-[acyl-carrier protein] reductase I: fabI.
Step 13: Octanoyl-[acp] + Malonyl-[acyl-carrier protein] => 3-Oxodecanoyl-[acp]. Octanoyl-[acp] + Malonyl-[acyl-carrier protein] <=> 3-Oxodecanoyl-[acp] + CO2 + Acyl-carrier protein (R04960, EC 2.3.1.179). Catalysed by 3-oxoacyl-[acyl-carrier-protein] synthase II: fabF.
Step 14: 3-Oxodecanoyl-[acp] => (3R)-3-Hydroxydecanoyl-[acyl-carrier protein]. Reaction R04534.
Step 15: (3R)-3-Hydroxydecanoyl-[acyl-carrier protein] => trans-Dec-2-enoyl-[acp]. Reaction R04535.
Step 16: trans-Dec-2-enoyl-[acp] => Decanoyl-[acp]. Decanoyl-[acp] + NAD+ <=> trans-Dec-2-enoyl-[acp] + NADH + H+ (R04961, EC 1.3.1.9). Catalysed by enoyl-[acyl-carrier protein] reductase I: fabI. Alternatively: Decanoyl-[acp] + NADP+ <=> trans-Dec-2-enoyl-[acp] + NADPH + H+ (R04962, EC 1.3.1.10). Catalysed by enoyl-[acyl-carrier protein] reductase I: fabI.
Step 17: Decanoyl-[acp] + Malonyl-[acyl-carrier protein] => 3-Oxododecanoyl-[acp]. Decanoyl-[acp] + Malonyl-[acyl-carrier protein] <=> 3-Oxododecanoyl-[acp] + CO2 + Acyl-carrier protein (R04963, EC 2.3.1.179). Catalysed by 3-oxoacyl-[acyl-carrier-protein] synthase II: fabF.
Step 18: 3-Oxododecanoyl-[acp] => (3R)-3-Hydroxydodecanoyl-[acyl-carrier protein]. Reaction R04964.
Step 19: (3R)-3-Hydroxydodecanoyl-[acyl-carrier protein] => trans-Dodec-2-enoyl-[acp]. Reaction R04965.
Step 20: trans-Dodec-2-enoyl-[acp] => Dodecanoyl-[acyl-carrier protein]. Dodecanoyl-[acyl-carrier protein] + NAD+ <=> trans-Dodec-2-enoyl-[acp] + NADH + H+ (R04724, EC 1.3.1.9). Catalysed by enoyl-[acyl-carrier protein] reductase I: fabI. Alternatively: Dodecanoyl-[acyl-carrier protein] + NADP+ <=> trans-Dodec-2-enoyl-[acp] + NADPH + H+ (R04725, EC 1.3.1.10). Catalysed by enoyl-[acyl-carrier protein] reductase I: fabI.
Step 21: Dodecanoyl-[acyl-carrier protein] + Malonyl-[acyl-carrier protein] => 3-Oxotetradecanoyl-[acp]. Dodecanoyl-[acyl-carrier protein] + Malonyl-[acyl-carrier protein] <=> 3-Oxotetradecanoyl-[acp] + CO2 + Acyl-carrier protein (R04726, EC 2.3.1.179). Catalysed by 3-oxoacyl-[acyl-carrier-protein] synthase II: fabF.
Step 22: 3-Oxotetradecanoyl-[acp] => (3R)-3-Hydroxytetradecanoyl-[acyl-carrier protein]. Reaction R04566.
Step 23: (3R)-3-Hydroxytetradecanoyl-[acyl-carrier protein] => trans-Tetradec-2-enoyl-[acp]. Reaction R04568.
Step 24: trans-Tetradec-2-enoyl-[acp] => Tetradecanoyl-[acp]. Tetradecanoyl-[acp] + NAD+ <=> trans-Tetradec-2-enoyl-[acp] + NADH + H+ (R04966, EC 1.3.1.9). Catalysed by enoyl-[acyl-carrier protein] reductase I: fabI. Alternatively: Tetradecanoyl-[acp] + NADP+ <=> trans-Tetradec-2-enoyl-[acp] + NADPH + H+ (R04967, EC 1.3.1.10). Catalysed by enoyl-[acyl-carrier protein] reductase I: fabI.
Step 25: Tetradecanoyl-[acp] + Malonyl-[acyl-carrier protein] => 3-Oxohexadecanoyl-[acp]. Tetradecanoyl-[acp] + Malonyl-[acyl-carrier protein] <=> 3-Oxohexadecanoyl-[acp] + CO2 + Acyl-carrier protein (R04968, EC 2.3.1.179). Catalysed by 3-oxoacyl-[acyl-carrier-protein] synthase II: fabF.
Step 26: 3-Oxohexadecanoyl-[acp] => (3R)-3-Hydroxypalmitoyl-[acyl-carrier protein]. Reaction R04543.
Step 27: (3R)-3-Hydroxypalmitoyl-[acyl-carrier protein] => trans-Hexadec-2-enoyl-[acp]. Reaction R04544.
Step 28: trans-Hexadec-2-enoyl-[acp] => Hexadecanoyl-[acp]. Hexadecanoyl-[acp] + NAD+ <=> trans-Hexadec-2-enoyl-[acp] + NADH + H+ (R04969, EC 1.3.1.9). Catalysed by enoyl-[acyl-carrier protein] reductase I: fabI. Alternatively: Hexadecanoyl-[acp] + NADP+ <=> trans-Hexadec-2-enoyl-[acp] + NADPH + H+ (R04970, EC 1.3.1.10). Catalysed by enoyl-[acyl-carrier protein] reductase I: fabI.

Further reactions:
  Acetyl-CoA => Malonyl-CoA. ATP + Acetyl-CoA + HCO3- <=> ADP + Orthophosphate + Malonyl-CoA (R00742, EC 6.4.1.2). Catalysed by acetyl-CoA carboxylase, biotin carboxylase subunit: accC (ACKRAT_06810), accC (ACKRAT_10705); acetyl-CoA carboxylase carboxyl transferase subunit beta: accD (ACKRAT_07960).
  Hexadecanoyl-[acp] => 3-Oxostearoyl-[acp]. Hexadecanoyl-[acp] + Malonyl-[acyl-carrier protein] <=> 3-Oxostearoyl-[acp] + Acyl-carrier protein + CO2 (R07762, EC 2.3.1.179). Catalysed by 3-oxoacyl-[acyl-carrier-protein] synthase II: fabF.
  (2E)-Octadecenoyl-[acp] => Octadecanoyl-[acyl-carrier protein]. (2E)-Octadecenoyl-[acp] + NADH + H+ <=> Octadecanoyl-[acyl-carrier protein] + NAD+ (R07765, EC 1.3.1.9). Catalysed by enoyl-[acyl-carrier protein] reductase I: fabI.

Modules complete in this genome:
  Fatty acid biosynthesis, elongation (M00083)
